One subsystem of 29348.0 (lanl/friendlyNets), a genome-scale metabolic model of Thomasclavelia spiroformis: 5 reactions and 6 genes.
The model file names no subsystems; reactions are grouped by the subsystem or pathway that their identifiers have in BiGG, VMH, KEGG or MetaCyc, so a group may be only a fragment of its pathway.

1. Protein-N(pai)-phosphohistidine:sugar N(pai)-phosphotransferase, EC 2.7.1.69
   L-Sorbose + Protein N-pros-phosphohistidine <-> L-Sorbose 1P + Protein histidine  (cytosol)
   Genes: WP_004609363.1 or WP_117605490.1 or WP_181972639.1

2. ATP:D-fructose-1-phosphate 6-phosphotransferase, EC 2.7.1.56
   ATP + D-fructose-1-phosphate -> ADP + H+ + D-fructose-1,6-bisphosphate  (cytosol)
   Genes: WP_039903652.1

3. D-Fructose 1-phosphate D-glyceraldehyde-3-phosphate-lyase, EC 4.1.2.13
   D-fructose-1-phosphate <-> D-Glyceraldehyde + Glycerone-phosphate  (cytosol)
   Genes: WP_004610685.1

4. D-Mannose 6-phosphate 1,6-phosphomutase, EC 5.4.2.8
   D-mannose-6-phosphate <-> D-Mannose1-phosphate  (cytosol)
   Genes: WP_004608951.1

5. ATP:D-fructose 6-phosphotransferase, EC 2.7.1.1, 2.7.1.4
   ATP + D-Fructose -> 6-O-phosphonato-beta-D-fructofuranose + ADP + H+  (cytosol)

Genes: WP_004609363.1, WP_117605490.1, WP_181972639.1, WP_039903652.1, WP_004610685.1, WP_004608951.1

Subsystem: Fructose and mannose metabolism